model_bp3 (SystemsBioinformatics/pub-data): Tropane, piperidine and pyridine alkaloid biosynthesis
Organism: an organism or community that the file does not name
3 reactions and 6 genes.

reaction | equation | compartment | EC | gene rule | PMID
R02317 ((S)-2,3,4,5-Tetrahydropyridine-2-carboxylate+H2O<=>L-2-Aminoadipate6-semialdehyde) | (S)-2,3,4,5-Tetrahydropyridine-2-carboxylate + H2O <-> L-2-Aminoadipate 6-semialdehyde | C 00001 | - | - | -
R03563 (Atropine+H2O<=>Tropine+Tropate) | Atropine + H2O <-> Tropine + Tropate | C 00001 | - | BP3623 | -
R00694 (L-Phenylalanine+2-Oxoglutarate<=>Phenylpyruvate+L-Glutamate) | 2-Oxoglutarate + L-Phenylalanine <-> L-Glutamate + Phenylpyruvate | C 00001 | - | BP3769 or BP2194 or BP1319 or BP2858 or BP2292 | -